Path2Models BMID000000142431: Starch and sucrose metabolism
Organism: Mycoplasma gallisepticum NC95_13295-2-2P
3 reactions and 2 genes.
The model assigns no subsystems; reactions are grouped by the KEGG pathway of their KEGG reaction, so a group may be only a fragment of its pathway. Arrows are two-way because the pipeline did not curate directions.

reaction | equation | compartment | EC | gene rule | PMID
alpha-D-Glucose 6-phosphate ketol-isomerase | beta-D-fructofuranose 6-phosphate(2-) <=> alpha-D-glucose 6-phosphate(2-) | intracellular | 5.3.1.9 | HFMG95NCA_4885 | -
R02780 | 2 H(+) + alpha,alpha-trehalose 6-phosphate(2-) + Protein histidine <=> alpha,alpha-trehalose + Protein N(pi)-phospho-L-histidine | intracellular | 2.7.1.69 | HFMG95NCA_0997 | -
Protein-N(pai)-phosphohistidine:sugar N(pai)-phosphotransferase | 2 H(+) + maltose 6'-phosphate(2-) + Protein histidine <=> maltose + Protein N(pi)-phospho-L-histidine | intracellular | 2.7.1.69 | HFMG95NCA_0997 | -